One subsystem of Lactobacillus rhamnosus E800 (Tjmoutinho/Lactobacillus), a genome-scale metabolic model of Lacticaseibacillus rhamnosus: 7 reactions and 6 genes.
The model file names no subsystems; reactions are grouped by the subsystem or pathway that their identifiers have in BiGG, VMH, KEGG or MetaCyc, so a group may be only a fragment of its pathway.

1. L-Tyrosine:2-oxoglutarate aminotransferase, EC 2.6.1.1, 2.6.1.5, 2.6.1.57
   2-Oxoglutarate + L-Tyrosine ⇌ L-Glutamate + p-hydroxyphenylpyruvate  (cytosol)
   Genes: (1457191_._3_._peg_._2228 or 1457191_._3_._peg_._981) or (1457191_._3_._peg_._2866 or 1457191_._3_._peg_._81) or (1457191_._3_._peg_._1028 or 1457191_._3_._peg_._1039)

2. rxn03397_c, EC 2.1.1.201
   S-Adenosyl-L-methionine + 2-Octaprenyl-6-methoxy-1,4-benzoquinone → S-Adenosyl-homocysteine + H+ + 2-Octaprenyl-3-methyl-6-methoxy-1,4-benzoquinone  (cytosol)

3. 2-Octaprenyl-3-methyl-6-methoxy-1,4-benzoquinone ,NADPH2:oxygen oxidoreductase, EC 1.14.13.-
   NADPH + O2 + H+ + 2-Octaprenyl-3-methyl-6-methoxy-1,4-benzoquinone → H2O + NADP + 2-Octaprenyl-3-methyl-5-hydroxy-6-methoxy-1,4-benzoquinone  (cytosol)

4. 3-demethylubiquinone-9 3-o-methyltransferase, EC 2.1.1.64
   S-Adenosyl-L-methionine + 2-Octaprenyl-3-methyl-5-hydroxy-6-methoxy-1,4-benzoquinone → S-Adenosyl-homocysteine + H+ + Ubiquinone-8  (cytosol)

5. all-trans-octaprenyl-diphosphate:4-hydroxybenzoate 3-octaprenyltransferase, EC 2.5.1.-, 2.5.1.39
   4-Hydroxybenzoate + Farnesylfarnesylgeraniol → PPi + H+ + 3-Octaprenyl-4-hydroxybenzoate  (cytosol)

6. 3-octaprenyl-4-hydroxybenzoate carboxy-lyase, EC 4.1.1.-
   H+ + 3-Octaprenyl-4-hydroxybenzoate → CO2 + 2-Octaprenylphenol  (cytosol)

7. S-adenosyl-L-methionine:3-(all-trans-octaprenyl)benzene-1,2-diol 2-O-methyltransferase, EC 2.1.1.222
   S-Adenosyl-L-methionine + 2-Octaprenyl-6-hydroxyphenol → S-Adenosyl-homocysteine + H+ + 2-Octaprenyl-6-methoxyphenol  (cytosol)

Genes: 1457191_._3_._peg_._2228, 1457191_._3_._peg_._981, 1457191_._3_._peg_._2866, 1457191_._3_._peg_._81, 1457191_._3_._peg_._1028, 1457191_._3_._peg_._1039

Subsystem: Ubiquinone and other terpenoid-quinone biosynthesis